A KEGG organism pathway
Organism: Clostridioides difficile R20291 (Prokaryotes > Bacteria > Clostridia > Clostridioides)
Genes are placed on KEGG's reference pathway by orthology. The organism may not use every step.

Genes
  mfd (CDR20291_3338): transcription-repair coupling factor [K03723; EC 5.6.2.4]
  uvrA (CDR20291_3233): excinuclease ABC subunit [K03701]
  uvrB (CDR20291_3234): excinuclease ABC subunit [K03702]
  uvrC (CDR20291_3232): excinuclease ABC subunit [K03703]

This pathway is Nucleotide excision repair - Clostridioides difficile R20291.
KEGG pathway cdl03420
Class: Genetic Information Processing > Replication and repair
